Inositol phosphate metabolism in Latilactobacillus curvatus CRL 705
Subsystem of Lactobacillus curvatus CRL 705 (Tjmoutinho/Lactobacillus), a genome-scale metabolic model of Latilactobacillus curvatus CRL 705. It holds 3 reactions and 2 genes.
The model file names no subsystems; reactions are grouped by the subsystem or pathway that their identifiers have in BiGG, VMH, KEGG or MetaCyc, so a group may be only a fragment of its pathway.

- H2O + Inositol 1-phosphate → Phosphate + L-Inositol in the cytosol. 1D-myo-Inositol 1-phosphate phosphohydrolase (EC 3.1.3.25), encoded by 1074451_._3_._peg_._1275.
- ATP + Inositol 1,3,4,6-tetrakisphosphate ⇌ ADP + Inositol 1,3,4,5,6-pentakisphosphate in the cytosol. ATP:1D-myo-inositol-1,3,4,6-tetrakisphosphate 5-phosphotransferase (EC 2.7.1.140), encoded by 1074451_._3_._peg_._789.
- H2O + Inositol 4-phosphate → Phosphate + L-Inositol in the cytosol. 1D-myo-Inositol 4-phosphate phosphohydrolase (EC 3.1.3.25), encoded by 1074451_._3_._peg_._1275.